A KEGG organism pathway
Organism: Pseudomonas putida W619 (Prokaryotes > Bacteria > other Gammaproteobacteria > Pseudomonas)
Derived from the reference map by orthology, which does not show that the pathway is active here.

Reactions:
2-Hydroxy-2,4-pentadienoate => 4-Hydroxy-2-oxopentanoate. 2-Hydroxy-2,4-pentadienoate + H2O <=> 4-Hydroxy-2-oxopentanoate (R02601, EC 4.2.1.80). Catalysed by 2-keto-4-pentenoate hydratase: PputW619_1982, PputW619_2011.
4-Hydroxy-2-oxopentanoate => Pyruvate + Acetaldehyde. Acetaldehyde + Pyruvate <=> 4-Hydroxy-2-oxopentanoate (R00750, EC 4.1.3.39). Catalysed by 4-hydroxy 2-oxovalerate aldolase: PputW619_1984, PputW619_2007.
Acetaldehyde => Acetyl-CoA. Acetaldehyde + CoA + NAD+ <=> Acetyl-CoA + NADH + H+ (R00228, EC 1.2.1.10). Catalysed by acetaldehyde dehydrogenase: PputW619_1983, PputW619_2008.
2-Hydroxymuconate <=> gamma-Oxalocrotonate (R03966, EC 5.3.2.6). Catalysed by 4-oxalocrotonate tautomerase: PputW619_2365.
gamma-Oxalocrotonate => 2-Hydroxy-2,4-pentadienoate. gamma-Oxalocrotonate <=> 2-Hydroxy-2,4-pentadienoate + CO2 (R02602, EC 4.1.1.77). Catalysed by 2-oxo-3-hexenedioate decarboxylase: PputW619_2010.

The pathway described above: Dioxin degradation - Pseudomonas putida W619
KEGG pathway ppw00621
Class: Metabolism > Xenobiotics biodegradation and metabolism

Dioxins and dioxin-like compounds, including PCDDs, PCDFs and PCBs, are persistent organic pollutants (POPs) that are resistant to environmental degradation. However, POPs can be degraded by certain microorganisms with acquisition of a novel set of enzymes, such as biphenyl degradation by Paraburkholderia xenovorans LB400 involving four novel enzymes encoded in operon-like structures. DDT, another POP, and carbazol are also known to be degraded in similar pathways.
